SRR9220428.asm1 (Gibbons-Lab/2021_microbiome_course_data): Transport, Outer Membrane
Organism: an organism or community that the file does not name
88 reactions and 27 genes.
The model file names no subsystems; reactions are grouped by the subsystem or pathway that their identifiers have in BiGG, VMH, KEGG or MetaCyc, so a group may be only a fragment of its pathway.

reaction | equation | compartment | EC | gene rule | PMID
1,4-alpha-D-glucan transport via diffusion (extracellular to periplasm) irreversible | 1,4-alpha-D-glucan [extracellular space] -> 1,4-alpha-D-glucan [periplasm] | several | 2.4.1.161 | k141_151_102 | -
2 5 diketo D gluconate transport via diffusion  extracellular to periplasm | 2,5-diketo-D-gluconate [extracellular space] <-> 2,5-diketo-D-gluconate [periplasm] | several | - | - | -
3-methylbutanoic acid transport via diffusion (extracellular to periplasm) | 3-Methylbutanoic acid [extracellular space] <-> 3-Methylbutanoic acid [periplasm] | several | - | - | -
3OXOADPt LPAREN ex RPAREN | 3-Oxoadipate [extracellular space] <-> 3-Oxoadipate [periplasm] | several | - | - | -
P-aminobenzoyl glutamate transport via diffusion (extracellular to periplasm) | 4-aminobenzoyl-glutamate [extracellular space] <-> 4-aminobenzoyl-glutamate [periplasm] | several | - | k141_101_9 or k141_121_21 or k141_81_5 or k141_9_166 | -
6 acetylthiohexanoic acid transport via diffusion  extracellular to periplasm | 6 acetylthiohexanoic acid [extracellular space] -> 6 acetylthiohexanoic acid [periplasm] | several | - | - | -
N-acetylneuraminate transport via diffusion (extracellular to periplasm) | N-Acetylneuraminate [extracellular space] <-> N-Acetylneuraminate [periplasm] | several | - | k141_1_131 or k141_81_5 or k141_9_166 | -
Adenosine transport via diffusion (extracellular to periplasm) | Adenosine [extracellular space] <-> Adenosine [periplasm] | several | - | k141_152_20 | -
Ai2 transport, outer membrane | (2R,4S)-2-methyl-2,3,3,4-tetrahydroxytetrahydrofuran [extracellular space] <-> (2R,4S)-2-methyl-2,3,3,4-tetrahydroxytetrahydrofuran [periplasm] | several | - | k141_101_9 or k141_121_21 or k141_81_5 or k141_9_166 | -
L Alaninylhistidine transport via diffusion  extracellular to periplasm | L alaninylhistidine [extracellular space] <-> L alaninylhistidine [periplasm] | several | - | - | -
L Alaninylleucine transport via diffusion  extracellular to periplasm | L alaninylleucine [extracellular space] <-> L alaninylleucine [periplasm] | several | - | - | -
L Alaninylthreonine transport via diffusion  extracellular to periplasm | L alaninylthreonine [extracellular space] <-> L alaninylthreonine [periplasm] | several | - | - | -
L Alaninyltryptophan transport via diffusion  extracellular to periplasm | L alaninyltryptophan [extracellular space] <-> L alaninyltryptophan [periplasm] | several | - | - | -
Ampicilin transport  extracellular | Ampicillin [extracellular space] <-> Ampicillin [periplasm] | several | - | - | -
Arsenate transporter (extracellular to periplasm) | Arsenate [extracellular space] <-> Arsenate [periplasm] | several | - | - | -
Benzoate transport via diffusion (extracellular to periplasm) | Benzoate [extracellular space] <-> Benzoate [periplasm] | several | - | - | -
L Carnosine transport via diffusion  extracellular to periplasm | L-Carnosine [extracellular space] <-> L-Carnosine [periplasm] | several | - | - | -
Chloramphenicol transport via TolC system | Chloramphenicol [periplasm] + H+ [periplasm] -> Chloramphenicol [extracellular space] + H+ [cytosol] | several | - | (k141_106_49 and k141_152_74 and k141_152_75) or (k141_152_74 and k141_152_75 and k141_162_70) or (k141_152_75 and k141_162_70 and k141_99_187) or (k141_162_220 and k141_162_221 and k141_162_222) | -
Co transport via diffusion (extracellular to periplasm) | Carbon monoxide [extracellular space] <-> Carbon monoxide [periplasm] | several | - | none (spontaneous) | -
Coprogen transport via ton system (extracellular) | Coprogen [extracellular space] + H+ [periplasm] -> Coprogen [periplasm] + H+ [cytosol] | several | - | (k141_162_38 and k141_162_39 and k141_171_22) or (k141_162_38 and k141_162_39 and k141_171_22 and k141_29_51) | -
Creatine transport via diffusion  extracellular to periplasm | Creatine cytosol [extracellular space] <-> Creatine cytosol [periplasm] | several | - | - | -
Cupper transport via ton system  extracellular | Copper [extracellular space] + H+ [periplasm] -> Copper [periplasm] + H+ [cytosol] | several | - | k141_162_38 and k141_162_39 | -
Deoxyadenosine transport via diffusion (extracellular to periplasm) | Deoxyadenosine [extracellular space] <-> Deoxyadenosine [periplasm] | several | - | k141_152_20 | -
Deoxycytidine transport via diffusion (extracellular to periplasm) | Deoxycytidine [extracellular space] <-> Deoxycytidine [periplasm] | several | - | k141_152_20 | -
Fatty acid (dodecanoate) transport via facilitated irreversible diffusion (extracellular to periplasm) | Dodecanoate (n-C12:0) [extracellular space] -> Dodecanoate (n-C12:0) [periplasm] | several | - | k141_99_91 | -
D ornithine transport via diffusion  extracellular to periplasm | D-Ornithine [extracellular space] <-> D-Ornithine [periplasm] | several | - | - | -
Doxorubicin transport via TolC system | Doxorubicin [periplasm] + H+ [periplasm] -> Doxorubicin [extracellular space] + H+ [cytosol] | several | - | (k141_152_74 and k141_152_75 and k141_162_70) or (k141_152_75 and k141_162_70 and k141_99_187) | -
Deoxyuridine transport via diffusion (extracellular to periplasm) | Deoxyuridine [extracellular space] <-> Deoxyuridine [periplasm] | several | - | k141_152_20 | -
D valine transport via diffusion  extracellular to periplasm | D Valine [extracellular space] <-> D Valine [periplasm] | several | - | - | -
FAD transport, outer membrane | FAD [periplasm] <-> FAD [extracellular space] | several | - | k141_101_9 or k141_121_21 or k141_81_5 or k141_9_166 | -
Ferric-dicitrate transport via ton system (extracellular) | Fe(III)dicitrate [extracellular space] + H+ [periplasm] -> Fe(III)dicitrate [periplasm] + H+ [cytosol] | several | - | (k141_162_38 and k141_162_39) or (k141_124_1 and k141_162_38 and k141_162_39) or (k141_162_38 and k141_162_39 and k141_171_22) or (k141_162_38 and k141_162_39 and k141_16_35 and k141_171_22) | -
Ferric 2,3-dihydroxybenzoylserine transport via ton system (extracellular) | Ferric 2,3-dihydroxybenzoylserine [extracellular space] + H+ [periplasm] -> Ferric 2,3-dihydroxybenzoylserine [periplasm] + H+ [cytosol] | several | - | (k141_162_38 and k141_162_39 and k141_171_22) or (k141_162_38 and k141_162_39 and k141_171_22 and k141_81_175) or (k141_162_38 and k141_162_39 and k141_171_22 and k141_9_107) | -
Fe(III)hydroxamine transport via ton system (extracellular) | Fe(III)hydroxamate [extracellular space] + H+ [periplasm] -> Fe(III)hydroxamate [periplasm] + H+ [cytosol] | several | - | (k141_162_38 and k141_162_39 and k141_171_22) or (k141_125_11 and k141_162_38 and k141_162_39 and k141_171_22) | -
Fe-enterobactin transport via ton system (extracellular) | Fe-enterobactin [extracellular space] + H+ [periplasm] -> Fe-enterobactin [periplasm] + H+ [cytosol] | several | - | (k141_162_38 and k141_162_39 and k141_171_22) or (k141_162_38 and k141_162_39 and k141_176_27) or (k141_162_38 and k141_162_39 and k141_171_22 and k141_176_27) | -
Ferroxamine transport via ton system (extracellular) | Generic ferrioxamine-Fe-III [extracellular space] + H+ [periplasm] -> Generic ferrioxamine-Fe-III [periplasm] + H+ [cytosol] | several | - | (k141_125_11 and k141_162_38 and k141_162_39) or (k141_162_38 and k141_162_39 and k141_171_22) or (k141_125_11 and k141_162_38 and k141_162_39 and k141_171_22) | -
FMN transport, outer membrane | FMN C17H19N4O9P [periplasm] <-> FMN C17H19N4O9P [extracellular space] | several | - | k141_101_9 or k141_121_21 or k141_81_5 or k141_9_166 | -
Fusidic acid transport via TolC system | Fusidic acid [periplasm] + H+ [periplasm] -> Fusidic acid [extracellular space] + H+ [cytosol] | several | - | (k141_152_74 and k141_152_75 and k141_162_70) or (k141_152_75 and k141_162_70 and k141_99_187) | -
L Glycinylglutamine transport via diffusion  extracellular to periplasm | L glycinylglutamine [extracellular space] <-> L glycinylglutamine [periplasm] | several | - | - | -
L Histidinylglycine transport via diffusion  extracellular to periplasm | L glycinylglutamate [extracellular space] <-> L glycinylglutamate [periplasm] | several | - | - | -
L Glycinylglycine transport via diffusion  extracellular to periplasm | Glycylglycine [extracellular space] <-> Glycylglycine [periplasm] | several | - | - | -
L Glycinylmethionine transport via diffusion  extracellular to periplasm | L Glycinylmethionine [extracellular space] <-> L Glycinylmethionine [periplasm] | several | - | - | -
L GlyPhe transport via diffusion  extracellular to periplasm | Glycylphenylalanine [extracellular space] <-> Glycylphenylalanine [periplasm] | several | - | - | -
L Glycinylserine transport via diffusion  extracellular to periplasm | L glycinylserine [extracellular space] <-> L glycinylserine [periplasm] | several | - | - | -
Guanine transport via diffusion (extracellular to periplasm) | Guanine [extracellular space] <-> Guanine [periplasm] | several | - | k141_152_20 | -
S 3 Hydroxyacetylthio acid transport diffusion C40  extracellularperiplasm | 3 Hydroxy 4 acetylthiobutanoic acid [periplasm] <-> 3 Hydroxy 4 acetylthiobutanoic acid [extracellular space] | several | - | - | -
Hexadecanoate transport via facilitated irreversible diffusion (extracellular to periplasm) | Hexadecanoate (n-C16:0) [extracellular space] -> Hexadecanoate (n-C16:0) [periplasm] | several | - | k141_99_91 | -
Hexadecenoate transport via facilitated irreversible diffusion (extracellular to periplasm) | Hexadecenoate (n-C16:1) [extracellular space] -> Hexadecenoate (n-C16:1) [periplasm] | several | - | k141_99_91 | -
L Histidinylglycine transport via diffusion  extracellular to periplasm | L histidinylglycine [extracellular space] <-> L histidinylglycine [periplasm] | several | - | - | -
L Histidinylhistidine transport via diffusion  extracellular to periplasm | L histidinylhistidine [extracellular space] <-> L histidinylhistidine [periplasm] | several | - | - | -
4-hydroxyphenylacetate transport via diffusion (extracellular to periplasm) | 4-Hydroxyphenylacetate [extracellular space] <-> 4-Hydroxyphenylacetate [periplasm] | several | - | k141_101_9 or k141_121_21 or k141_81_5 or k141_9_166 | -
Heptanoate transport via diffusion  extracellular to periplasm | Heptanoate [extracellular space] -> Heptanoate [periplasm] | several | - | - | -
Indole 3 acetate transport  exterior | Indole 3 acetate [periplasm] <-> Indole 3 acetate [extracellular space] | several | - | - | -
Inosine transport via diffusion (extracellular to periplasm) | Inosine [extracellular space] <-> Inosine [periplasm] | several | - | k141_152_20 | -
Leucylleucine transport via diffusion  extracellular to periplasm | Leucylleucine [extracellular space] <-> Leucylleucine [periplasm] | several | - | - | -
Linoleic acid  n C182  transport periplasm | Linoleic acid (all cis C18:2) n-6 [extracellular space] -> Linoleic acid (all cis C18:2) n-6 [periplasm] | several | - | - | -
Maltohexaose transport via diffusion (extracellular to periplasm) irreversible | Maltohexaose [extracellular space] -> Maltohexaose [periplasm] | several | - | k141_151_102 | -
MaltopentaoseMaltotriose transport via diffusion (extracellular to periplasm) irreversible | Maltopentaose [extracellular space] -> Maltopentaose [periplasm] | several | - | k141_151_102 | -
Maltotriose transport via diffusion (extracellular to periplasm) irreversible | Maltotriose [extracellular space] -> Maltotriose [periplasm] | several | - | k141_151_102 | -
MaltotetraoseMaltotriose transport via diffusion (extracellular to periplasm) irreversible | Maltotetraose [extracellular space] -> Maltotetraose [periplasm] | several | - | k141_151_102 | -
MaltoseMaltotriose transport via diffusion (extracellular to periplasm) irreversible | Maltose [extracellular space] -> Maltose [periplasm] | several | - | k141_151_102 | -
1-O-methyl-Beta-D-glucuronate via diffusion (extracellular) | 1-O-methyl-Beta-D-glucuronate [extracellular space] <-> 1-O-methyl-Beta-D-glucuronate [periplasm] | several | - | k141_101_9 or k141_121_21 or k141_81_5 or k141_9_166 | -
Myo-inositol phosphate transport via diffusion (extracellular to periplasm) | Myo-Inositol hexakisphosphate [extracellular space] -> Myo-Inositol hexakisphosphate [periplasm] | several | - | - | -
M xylene  outer membrane porin transport | M-Xylene [extracellular space] <-> M-Xylene [periplasm] | several | - | - | -
Nonanoate transport via diffusion  extracellular to periplasm | Nonanoate [extracellular space] -> Nonanoate [periplasm] | several | - | - | -
Octadecanoate transport via facilitated irreversible diffusion (extracellular to periplasm) | Octadecanoate (n-C18:0) [extracellular space] -> Octadecanoate (n-C18:0) [periplasm] | several | - | k141_99_91 | -
Octadecenoate (n-C18:1) transport via facilitated irreversible diffusion (extracellular to periplasm) | Octadecenoate (n-C18:1) [extracellular space] -> Octadecenoate (n-C18:1) [periplasm] | several | - | k141_99_91 | -
Phenylethanol transport difusion | Phenylethyl alcohol [extracellular space] <-> Phenylethyl alcohol [periplasm] | several | - | - | -
Pentasulfonate transport via diffusion  extracellular to periplasm | Pentanesulfonate [extracellular space] <-> Pentanesulfonate [periplasm] | several | - | - | -
1  Phenyldecanoic acid transport via diffusion  extracellular to periplasm | 10 Phenyldecanoic acid [extracellular space] -> 10 Phenyldecanoic acid [periplasm] | several | - | - | -
7 Phenylheptanoic acid transport via diffusion  extracellular to periplasm | 7 Phenylheptanoic acid [extracellular space] -> 7 Phenylheptanoic acid [periplasm] | several | - | - | -
6 Phenylhexanoic transport via diffusion  extracellular to periplasm | 6 Phenylhexanoic acid [extracellular space] -> 6 Phenylhexanoic acid [periplasm] | several | - | - | -
Heme ton dependend transport system  extracellular to periplasm | H+ [periplasm] + Protoheme [extracellular space] -> H+ [cytosol] + Protoheme [periplasm] | several | - | k141_162_38 and k141_162_39 and k141_80_19 | -
9 Phenylnonanoic acid transport via diffusion  extracellular to periplasm | 9 Phenylnonanoic acid [extracellular space] -> 9 Phenylnonanoic acid [periplasm] | several | - | - | -
8 Phenyloctanoic acid transport via diffusion  extracellular to periplasm | 8 Phenyloctanoic acid [extracellular space] -> 8 Phenyloctanoic acid [periplasm] | several | - | - | -
5 Phenylvaleric acid transport via diffusion  extracellular to periplasm | 5 phenylvaleric acid [extracellular space] -> 5 phenylvaleric acid [periplasm] | several | - | - | -
Pentanoate transport via diffusion (extracellular to periplasm) | Pentanoate [extracellular space] <-> Pentanoate [periplasm] | several | - | - | -
6E  Octadec 6 enoic acid transport via facilitated irreversible diffusion  extracellular to periplasm | Petroselaidic acid [extracellular space] -> Petroselaidic acid [periplasm] | several | - | - | -
P xylene  outer membrane porin transport | P-methyltoluene [extracellular space] <-> P-methyltoluene [periplasm] | several | - | - | -
Salmochelin S4 Fe III transport via ton system extracellular | H+ [periplasm] + Salmochelin-S4-Fe-III [extracellular space] -> H+ [cytosol] + Salmochelin-S4-Fe-III [periplasm] | several | - | (k141_162_38 and k141_162_39 and k141_171_22 and k141_176_27) or (k141_162_38 and k141_162_39 and k141_171_22 and k141_9_107) | -
Siroheme ton dependend transport system  extracellular to periplasm | H+ [periplasm] + Siroheme [extracellular space] -> H+ [cytosol] + Siroheme [periplasm] | several | - | k141_162_38 and k141_162_39 and k141_80_19 | -
Trinitrotoluene transport via diffusion  extracellular to periplasm  irreversible | 2 4 6 Trinitrotoluene [extracellular space] -> 2 4 6 Trinitrotoluene [periplasm] | several | - | - | -
Tetradecanoate transport via facilitated irreversible diffusion (extracellular to periplasm) | Tetradecanoate (n-C14:0) [extracellular space] -> Tetradecanoate (n-C14:0) [periplasm] | several | - | k141_99_91 | -
Tetradecenoate transport via facilitated irreversible diffusion (extracellular to periplasm) | Tetradecenoate (n-C14:1) [extracellular space] -> Tetradecenoate (n-C14:1) [periplasm] | several | - | k141_99_91 | -
Tetracycline transport via TolC system | H+ [periplasm] + Tetracycline [periplasm] -> H+ [cytosol] + Tetracycline [extracellular space] | several | - | (k141_106_49 and k141_152_74 and k141_152_75) or (k141_152_74 and k141_152_75 and k141_162_70) or (k141_152_75 and k141_162_70 and k141_99_187) or (k141_162_220 and k141_162_221 and k141_162_222) | -
Uridine transport via diffusion (extracellular to periplasm) | Uridine [extracellular space] <-> Uridine [periplasm] | several | - | k141_152_20 | -
Vacenic acid  transport via  extracellular to periplasm | Vaccenic acid [extracellular space] -> Vaccenic acid [periplasm] | several | - | - | -
Novobiocin transport via diffusion (extracellular to periplasm) | Novobiocin [extracellular space] <-> Novobiocin [periplasm] | several | - | none (spontaneous) | -
Novobiocin transport via TolC system | H+ [periplasm] + Novobiocin [periplasm] -> H+ [cytosol] + Novobiocin [extracellular space] | several | - | (k141_152_74 and k141_152_75 and k141_162_70) or (k141_152_75 and k141_162_70 and k141_99_187) | -

Genes: k141_151_102, k141_101_9, k141_121_21, k141_81_5, k141_9_166, k141_1_131, k141_152_20, k141_106_49, k141_152_74, k141_152_75, k141_162_70, k141_99_187, k141_162_220, k141_162_221, k141_162_222, k141_162_38, k141_162_39, k141_171_22, k141_29_51, k141_99_91, k141_124_1, k141_16_35, k141_81_175, k141_9_107, k141_125_11, k141_176_27, k141_80_19